Exchange secondary metabolites in Ralstonia solanacearum
Subsystem of Ralstonia solanacearum (kerima01/FluxAnalysis_Ralstonia), a genome-scale metabolic model of Ralstonia solanacearum. It holds 7 reactions and 7 genes.

- Melanin [extracellular] <=> Melanin [boundary]. Melanin_exchange, encoded by e0192.
- 2 keto 4 methylthiobutyrate [extracellular] <=> 2 keto 4 methylthiobutyrate [boundary]. KMBA_exchange, encoded by e0028.
- 3 4 Dihydroxy L phenylalanine [extracellular] <=> 3 4 Dihydroxy L phenylalanine [boundary]. 3 4 Dihydroxy L phenylalanine exchange, encoded by e0030.
- ralfuranone [extracellular] <=> ralfuranone [boundary]. ralfuranone_exchange, encoded by e0320.
- 3 hydroxy oxindole [extracellular] <=> 3 hydroxy oxindole [boundary]. 3 hydroxy oxindole exchange, encoded by e0032.
- L_dopachrome [extracellular] <=> L_dopachrome [boundary]. L dopachrome exchange, encoded by e0185.
- homoserine_lactone [extracellular] <=> homoserine_lactone [boundary]. homoserine lactone exchange, encoded by e0171.

Genes: e0192, e0028, e0030, e0320, e0032, e0185, e0171